Reactions with no subsystem in an organism or community that the file does not name (part 4 of 11)
Subsystem of tarmodel_candida (hongzhonglu/AlphaGEM), a genome-scale metabolic model of an organism or community that the file does not name. It holds 1460 reactions and 428 genes.

415. 2,4-dienoyl-CoA reductase (trans-2,trans-4-tetradecadienoyl-CoA) (r_2304), EC 1.3.1.34
   H+ + NADPH + trans-2,trans-4-tetradecadienoyl-CoA -> NADP(+) + trans-tetradec-3-enoyl-CoA  (compartment p)
   Genes: Q59SL5 or A0A1D8PCP4
   Evidence: PMID 12697341

416. delta3,delta2-enoyl-CoA isomerase (trans-tetradec-3-enoyl-CoA) (r_2300), EC 5.3.3.8
   trans-tetradec-3-enoyl-CoA -> 4 H+ + trans-tetradec-2-enoyl-CoA  (compartment p)
   Genes: Q5A320 or Q5A318
   Evidence: PMID 12697341
   Note: model.S(608,994) curated (PR #222)

417. fatty-acid--CoA ligase (arachidate), cell envelope (r_2209), EC 6.2.1.3
   ATP + arachidate + CoA <-> icosanoyl-CoA + diphosphate + AMP  (ce)
   Genes: A0A1D8PU56
   Evidence: PMID 22345606

418. fatty-acid--CoA ligase (behenate), cell envelope (r_2210), EC 6.2.1.3
   behenate + ATP + CoA <-> diphosphate + AMP + docosanoyl-CoA  (ce)
   Genes: A0A1D8PU56
   Evidence: PMID 22345606

419. fatty-acid--CoA ligase (lignoceric acid), cell envelope (r_2211), EC 6.2.1.3
   ATP + lignoceric acid + CoA <-> diphosphate + AMP + tetracosanoyl-CoA  (ce)
   Genes: A0A1D8PU56
   Evidence: PMID 22345606

420. fatty-acid--CoA ligase (cerotic acid), cell envelope (r_2212), EC 6.2.1.3
   ATP + cerotic acid + CoA <-> diphosphate + AMP + hexacosanoyl-CoA  (ce)
   Genes: A0A1D8PU56
   Evidence: PMID 22345606

421. fatty-acid--CoA ligase (behenate), lipid particle (r_2216)
   behenate + ATP + CoA <-> diphosphate + AMP + docosanoyl-CoA  (lp)
   Genes: Q59NN4
   Evidence: PMID 22345606

422. fatty-acid--CoA ligase (lignoceric acid), lipid particle (r_2217)
   ATP + lignoceric acid + CoA <-> diphosphate + AMP + tetracosanoyl-CoA  (lp)
   Genes: Q59NN4
   Evidence: PMID 22345606

423. fatty-acid--CoA ligase (cerotic acid), lipid particle (r_2218)
   ATP + cerotic acid + CoA <-> diphosphate + AMP + hexacosanoyl-CoA  (lp)
   Genes: Q59NN4
   Evidence: PMID 22345606

424. peroxisomal acyl-CoA thioesterase (4:0) (r_2232), EC 3.1.2.2
   H2O + butanoyl-CoA -> butyrate + 5 H+ + CoA  (compartment p)
   Genes: A0A1D8PHK2 or Q59MF3 or Q59MF1 or A0A1D8PHJ4
   Evidence: PMID 16490786
   Note: model.S(608,926) curated (PR #222)

425. peroxisomal acyl-CoA thioesterase (16:1) (r_2234), EC 3.1.2.2
   H2O + palmitoleoyl-CoA(4-) -> H+ + palmitoleate + CoA  (compartment p)
   Genes: A0A1D8PHK2 or Q59MF3 or Q59MF1 or A0A1D8PHJ4
   Evidence: PMID 16490786

426. acyl-CoA oxidase (octanoyl-CoA) (r_2238), EC 1.3.3.6
   oxygen + octanoyl-CoA -> hydrogen peroxide + trans-oct-2-enoyl-CoA  (compartment p)
   Genes: Q5AJD9 or Q5AJD6 or A0A1D8PQ67
   Evidence: PMID 12697341

427. 2-enoyl-CoA hydratase (3-hydroxyoctanoyl-CoA) (r_2256), EC 1.1.1.n12, 4.2.1.119
   H2O + 4 H+ + trans-oct-2-enoyl-CoA -> (R)-3-hydroxyoctanoyl-CoA  (compartment p)
   Genes: A0A1D8PJ13
   Evidence: PMID 12697341
   Note: MetaNetX ID curated (PR #220) | model.S(608,950) curated (PR #222)

428. 3-hydroxyacyl-CoA dehydrogenase (3-oxooctanoyl-CoA) (r_2273), EC 1.1.1.n12, 4.2.1.119
   (R)-3-hydroxyoctanoyl-CoA + NAD -> H+ + 3-oxooctanoyl-CoA + NADH  (compartment p)
   Genes: A0A1D8PJ13
   Evidence: PMID 12697341

429. acyl-CoA oxidase (icosanoyl-CoA) (r_2239), EC 1.3.3.6
   oxygen + icosanoyl-CoA -> hydrogen peroxide + trans-icos-2-enoyl-CoA  (compartment p)
   Genes: Q5AJD9 or Q5AJD6 or A0A1D8PQ67
   Evidence: PMID 12697341

430. 2-enoyl-CoA hydratase (3-hydroxyicosanoyl-CoA) (r_2257), EC 1.1.1.n12, 4.2.1.119
   H2O + trans-icos-2-enoyl-CoA -> (R)-3-hydroxyicosanoyl-CoA  (compartment p)
   Genes: A0A1D8PJ13
   Evidence: PMID 12697341

431. 3-hydroxyacyl-CoA dehydrogenase (3-oxoicosanoyl-CoA) (r_2274), EC 1.1.1.n12, 4.2.1.119
   NAD + (R)-3-hydroxyicosanoyl-CoA -> H+ + 3-oxoicosanoyl-CoA + NADH  (compartment p)
   Genes: A0A1D8PJ13
   Evidence: PMID 12697341

432. acyl-CoA oxidase (docosanoyl-CoA) (r_2240), EC 1.3.3.6
   oxygen + docosanoyl-CoA -> hydrogen peroxide + trans-docos-2-enoyl-CoA  (compartment p)
   Genes: Q5AJD9 or Q5AJD6 or A0A1D8PQ67
   Evidence: PMID 12697341

433. 2-enoyl-CoA hydratase (3-hydroxydocosanoyl-CoA) (r_2258), EC 1.1.1.n12, 4.2.1.119
   H2O + trans-docos-2-enoyl-CoA -> (R)-3-hydroxydocosanoyl-CoA  (compartment p)
   Genes: A0A1D8PJ13
   Evidence: PMID 12697341

434. 3-hydroxyacyl-CoA dehydrogenase (3-oxodocosanoyl-CoA) (r_2275), EC 1.1.1.n12, 4.2.1.119
   NAD + (R)-3-hydroxydocosanoyl-CoA -> H+ + 3-oxodocosanoyl-CoA + NADH  (compartment p)
   Genes: A0A1D8PJ13
   Evidence: PMID 12697341

435. acyl-CoA oxidase (palmitoleoyl-CoA) (r_2242), EC 1.3.3.6
   oxygen + 4 H+ + palmitoleoyl-CoA(4-) -> hydrogen peroxide + trans-2,cis-9-hexadecadienoyl-CoA  (compartment p)
   Genes: Q5AJD9 or Q5AJD6 or A0A1D8PQ67
   Evidence: PMID 12697341
   Note: model.S(608,936) curated (PR #222)

436. 2-enoyl-CoA hydratase (3-hydroxy-cis-hexadec-9-enoyl-CoA) (r_2260), EC 1.1.1.n12, 4.2.1.119
   H2O + trans-2,cis-9-hexadecadienoyl-CoA -> (R)-3-hydroxy-cis-hexadec-9-enoyl-CoA  (compartment p)
   Genes: A0A1D8PJ13
   Evidence: PMID 12697341

437. 3-hydroxyacyl-CoA dehydrogenase (3-oxo-cis-hexadec-9-enoyl-CoA) (r_2277), EC 1.1.1.n12, 4.2.1.119
   NAD + (R)-3-hydroxy-cis-hexadec-9-enoyl-CoA -> H+ + 3-oxo-cis-hexadec-9-enoyl-CoA + NADH  (compartment p)
   Genes: A0A1D8PJ13
   Evidence: PMID 12697341

438. acetyl-CoA C-acyltransferase (cis-tetradec-7-enoyl-CoA) (r_2289), EC 2.3.1.16
   3-oxo-cis-hexadec-9-enoyl-CoA + CoA -> acetyl-CoA + cis-tetradec-7-enoyl-CoA  (compartment p)
   Genes: Q5AJ90 or Q5AD21 or A0A1D8PRL6
   Evidence: PMID 12697341

439. acyl-CoA oxidase (cis-tetradec-7-enoyl-CoA) (r_2243), EC 1.3.3.6
   oxygen + cis-tetradec-7-enoyl-CoA -> hydrogen peroxide + trans-2,cis-7-tetradecadienoyl-CoA  (compartment p)
   Genes: Q5AJD9 or Q5AJD6 or A0A1D8PQ67
   Evidence: PMID 12697341

440. 2-enoyl-CoA hydratase (3-hydroxy-cis-tetradec-7-enoyl-CoA) (r_2261), EC 1.1.1.n12, 4.2.1.119
   H2O + trans-2,cis-7-tetradecadienoyl-CoA -> (R)-3-hydroxy-cis-tetradec-7-enoyl-CoA  (compartment p)
   Genes: A0A1D8PJ13
   Evidence: PMID 12697341

441. 3-hydroxyacyl-CoA dehydrogenase (3-oxo-cis-tetradec-7-enoyl-CoA) (r_2278), EC 1.1.1.n12, 4.2.1.119
   NAD + (R)-3-hydroxy-cis-tetradec-7-enoyl-CoA -> H+ + NADH + 3-oxo-cis-tetradec-7-enoyl-CoA  (compartment p)
   Genes: A0A1D8PJ13
   Evidence: PMID 12697341

442. acetyl-CoA C-acyltransferase (cis-dodec-5-enoyl-CoA) (r_2290), EC 2.3.1.16
   CoA + 3-oxo-cis-tetradec-7-enoyl-CoA -> acetyl-CoA + cis-dodec-5-enoyl-CoA  (compartment p)
   Genes: Q5AJ90 or Q5AD21 or A0A1D8PRL6
   Evidence: PMID 12697341

443. acyl-CoA oxidase (cis-dodec-5-enoyl-CoA) (r_2244), EC 1.3.3.6
   oxygen + cis-dodec-5-enoyl-CoA -> hydrogen peroxide + trans-2,cis-5-dodecadienoyl-CoA  (compartment p)
   Genes: Q5AJD9 or Q5AJD6 or A0A1D8PQ67
   Evidence: PMID 12697341

444. 2-enoyl-CoA hydratase (3-hydroxy-cis-dodec-5-enoyl-CoA) (r_2262), EC 1.1.1.n12, 4.2.1.119
   H2O + trans-2,cis-5-dodecadienoyl-CoA -> (R)-3-hydroxy-cis-dodec-5-enoyl-CoA  (compartment p)
   Genes: A0A1D8PJ13
   Evidence: PMID 12697341

445. 3-hydroxyacyl-CoA dehydrogenase (3-oxo-cis-dodec-5-enoyl-CoA) (r_2279), EC 1.1.1.n12, 4.2.1.119
   NAD + (R)-3-hydroxy-cis-dodec-5-enoyl-CoA -> H+ + NADH + 3-oxo-cis-dodec-5-enoyl-CoA  (compartment p)
   Genes: A0A1D8PJ13
   Evidence: PMID 12697341

446. acetyl-CoA C-acyltransferase (cis-dec-3-enoyl-CoA) (r_2291), EC 2.3.1.16
   CoA + 3-oxo-cis-dodec-5-enoyl-CoA -> acetyl-CoA + cis-dec-3-enoyl-CoA  (compartment p)
   Genes: Q5AJ90 or Q5AD21 or A0A1D8PRL6
   Evidence: PMID 12697341

447. delta3,delta2-enoyl-CoA isomerase (cis-dec-3-enoyl-CoA) (r_2295), EC 5.3.3.8
   cis-dec-3-enoyl-CoA -> 4 H+ + trans-dec-2-enoyl-CoA  (compartment p)
   Genes: Q5A320 or Q5A318
   Evidence: PMID 12697341
   Note: model.S(608,989) curated (PR #222)

448. delta3,delta2-enoyl-CoA isomerase (trans-2,cis-5-dodecadienoyl-CoA) (r_2296), EC 5.3.3.8
   trans-2,cis-5-dodecadienoyl-CoA -> trans-3,cis-5-dodecadienoyl-CoA  (compartment p)
   Genes: Q5A320 or Q5A318
   Evidence: PMID 12697341

449. delta(3,5)-delta(2,4)-dienoyl-CoA isomerase (trans-3,cis-5-dodecadienoyl-CoA) (r_2301), EC 5.3.3.-
   trans-3,cis-5-dodecadienoyl-CoA -> trans-2,trans-4-dodecadienoyl-CoA  (compartment p)
   Genes: Q5A320 or Q5A318
   Evidence: PMID 12697341

450. 2,4-dienoyl-CoA reductase (trans-2,trans-4-dodecadienoyl-CoA) (r_2303), EC 1.3.1.34
   H+ + trans-2,trans-4-dodecadienoyl-CoA + NADPH -> NADP(+) + trans-dodec-3-enoyl-CoA  (compartment p)
   Genes: Q59SL5 or A0A1D8PCP4
   Evidence: PMID 12697341

451. 2-enoyl-CoA hydratase (3-hydroxyhexacosanoyl-CoA) (r_2253), EC 1.1.1.n12, 4.2.1.119
   H2O + trans-hexacos-2-enoyl-CoA -> (S)-3-hydroxyhexacosanoyl-CoA  (compartment p)
   Genes: A0A1D8PJ13
   Evidence: PMID 12697341

452. 3-hydroxyacyl-CoA dehydrogenase (3-oxohexacosanoyl-CoA) (r_2270), EC 1.1.1.n12, 4.2.1.119
   (S)-3-hydroxyhexacosanoyl-CoA + NAD -> H+ + 3-oxohexacosanoyl-CoA + NADH  (compartment p)
   Genes: A0A1D8PJ13
   Evidence: PMID 12697341

453. 2-enoyl-CoA hydratase (3-hydroxybutanoyl-CoA) (r_2254), EC 1.1.1.n12, 4.2.1.119
   H2O + but-2-enoyl-CoA -> (R)-3-hydroxybutanoyl-CoA + 4 H+  (compartment p)
   Genes: A0A1D8PJ13
   Evidence: PMID 12697341
   Note: model.S(608,948) curated (PR #222)

454. 3-hydroxyacyl-CoA dehydrogenase (3-oxobutanoyl-CoA) (r_2271), EC 1.1.1.n12, 4.2.1.119
   (R)-3-hydroxybutanoyl-CoA + NAD -> H+ + acetoacetyl-CoA + NADH  (compartment p)
   Genes: A0A1D8PJ13
   Evidence: PMID 12697341

455. 2-enoyl-CoA hydratase (3-hydroxyhexanoyl-CoA) (r_2255), EC 1.1.1.n12, 4.2.1.119
   H2O + trans-hex-2-enoyl-CoA -> (R)-3-hydroxyhexanoyl-CoA  (compartment p)
   Genes: A0A1D8PJ13
   Evidence: PMID 12697341

456. 3-hydroxyacyl-CoA dehydrogenase (3-oxohexanoyl-CoA) (r_2272), EC 1.1.1.n12, 4.2.1.119
   NAD + (R)-3-hydroxyhexanoyl-CoA -> H+ + 3-oxohexanoyl-CoA + NADH  (compartment p)
   Genes: A0A1D8PJ13
   Evidence: PMID 12697341

457. 2-enoyl-CoA hydratase (3-hydroxytetracosanoyl-CoA) (rhea_39199_p), EC 1.1.1.n12, 4.2.1.119
   H2O + trans-tetracos-2-enoyl-CoA -> (R)-3-hydroxytetracosanoyl-CoA  (compartment p)
   Genes: A0A1D8PJ13
   Evidence: PMID 12697341
   Note: MetaNetX ID curated (PR #220)

458. 3-hydroxyacyl-CoA dehydrogenase (3-oxotetracosanoyl-CoA) (r_2276), EC 1.1.1.n12, 4.2.1.119
   NAD + (R)-3-hydroxytetracosanoyl-CoA -> H+ + 3-oxotetracosanoyl-CoA + NADH  (compartment p)
   Genes: A0A1D8PJ13
   Evidence: PMID 12697341

459. dihydroxyacetone phosphate acyltransferase (16:0), lipid particle (r_2320), EC 2.3.1.15, 2.3.1.42
   2 H+ + palmitoyl-CoA + dihydroxyacetone phosphate -> acylglycerone phosphate (16:0) + CoA  (lp)
   Genes: Q5A0J6
   Evidence: PMID 22345606
   Note: model.S(605,1012) curated (PR #222)

460. acyl dhap reductase (16:0), lipid particle (r_2328), EC 1.1.1.101
   acylglycerone phosphate (16:0) + H+ + NADPH -> 1-acyl-sn-glycerol 3-phosphate (16:0) + NADP(+)  (lp)
   Genes: A0A1D8PK06 or A0A1D8PQ42 or A0A1D8PJ12
   Evidence: PMID 22345606

461. 1-acyl-sn-glycerol-3-phosphate acyltransferase (1-16:0, 2-18:1), lipid particle (r_2340), EC 2.3.1.51, 3.1.1.3
   1-acyl-sn-glycerol 3-phosphate (16:0) + oleoyl-CoA -> CoA + phosphatidate (1-16:0, 2-18:1)  (lp)
   Genes: Q5AEL8
   Evidence: PMID 22345606

462. CDP-diacylglycerol synthase (1-16:0, 2-16:1), mitochondrial membrane (r_2440), EC 2.7.7.41
   H+ + CTP + phosphatidate (1-16:0, 2-16:1) <-> diphosphate + CDP-diacylglycerol (1-16:0, 2-16:1)  (mitochondrial membrane)
   Genes: A0A1D8PNV9
   Evidence: PMID 22345606

463. phosphatidylglycerolphosphate synthase (1-16:0, 2-16:1), mitochondrial membrane (r_2536), EC 2.7.8.5
   glycerol 3-phosphate + CDP-diacylglycerol (1-16:0, 2-16:1) -> CMP + 3-(3-sn-phosphatidyl)-sn-glycerol 1-phosphate (1-16:0, 2-16:1)  (mitochondrial membrane)
   Genes: A0A1D8PQL5
   Evidence: PMID 22345606
   Note: model.S(1588,1228) curated (PR #222)

464. PGP phosphatase (1-16:0, 2-16:1), mitochondrial membrane (r_2542), EC 3.1.3.27
   H2O + 3-(3-sn-phosphatidyl)-sn-glycerol 1-phosphate (1-16:0, 2-16:1) -> phosphatidylglycerol (1-16:0, 2-16:1) + 2 H+ + phosphate  (mitochondrial membrane)
   Genes: A0A1D8PPL4
   Evidence: PMID 22345606
   Note: model.S(1588,1234) curated (PR #222)

465. PG phospholipase C (1-16:0, 2-16:1), mitochondrial membrane (r_3098), EC 3.1.4.-
   phosphatidylglycerol (1-16:0, 2-16:1) + H2O -> 2 H+ + glycerol 3-phosphate + diglyceride (1-16:0, 2-16:1)  (mitochondrial membrane)
   Genes: Q59S57
   Evidence: PMID 22345606
   Note: model.S(1588,1772) curated (PR #222)

466. phosphatidylglycerolphosphate synthase (1-16:1, 2-16:1), mitochondrial membrane (r_2537), EC 2.7.8.5
   CDP-diacylglycerol (1-16:1, 2-16:1) + glycerol 3-phosphate -> CMP + 3-(3-sn-phosphatidyl)-sn-glycerol 1-phosphate (1-16:1, 2-16:1)  (mitochondrial membrane)
   Genes: A0A1D8PQL5
   Evidence: PMID 22345606
   Note: model.S(1588,1229) curated (PR #222)

467. PGP phosphatase (1-16:1, 2-16:1), mitochondrial membrane (r_2543), EC 3.1.3.27
   H2O + 3-(3-sn-phosphatidyl)-sn-glycerol 1-phosphate (1-16:1, 2-16:1) -> 2 H+ + phosphate + phosphatidylglycerol (1-16:1, 2-16:1)  (mitochondrial membrane)
   Genes: A0A1D8PPL4
   Evidence: PMID 22345606
   Note: model.S(1588,1235) curated (PR #222)

468. PG phospholipase C (1-16:1, 2-16:1), mitochondrial membrane (r_3099), EC 3.1.4.-
   H2O + phosphatidylglycerol (1-16:1, 2-16:1) -> 2 H+ + glycerol 3-phosphate + diglyceride (1-16:1, 2-16:1)  (mitochondrial membrane)
   Genes: Q59S57
   Evidence: PMID 22345606
   Note: model.S(1588,1773) curated (PR #222)

469. phosphatidylglycerolphosphate synthase (1-18:0, 2-16:1), mitochondrial membrane (r_2538), EC 2.7.8.5
   glycerol 3-phosphate + CDP-diacylglycerol (1-18:0, 2-16:1) -> CMP + 3-(3-sn-phosphatidyl)-sn-glycerol 1-phosphate (1-18:0, 2-16:1)  (mitochondrial membrane)
   Genes: A0A1D8PQL5
   Evidence: PMID 22345606
   Note: model.S(1588,1230) curated (PR #222)

470. PGP phosphatase (1-18:0, 2-16:1), mitochondrial membrane (r_2544), EC 3.1.3.27
   H2O + 3-(3-sn-phosphatidyl)-sn-glycerol 1-phosphate (1-18:0, 2-16:1) -> 2 H+ + phosphate + phosphatidylglycerol (1-18:0, 2-16:1)  (mitochondrial membrane)
   Genes: A0A1D8PPL4
   Evidence: PMID 22345606
   Note: model.S(1588,1236) curated (PR #222)

471. PG phospholipase C (1-18:0, 2-16:1), mitochondrial membrane (r_3100), EC 3.1.4.-
   H2O + phosphatidylglycerol (1-18:0, 2-16:1) -> 2 H+ + glycerol 3-phosphate + diglyceride (1-18:0, 2-16:1)  (mitochondrial membrane)
   Genes: Q59S57
   Evidence: PMID 22345606
   Note: model.S(1588,1774) curated (PR #222)

472. phosphatidylglycerolphosphate synthase (1-18:1, 2-16:1), mitochondrial membrane (r_2539), EC 2.7.8.5
   glycerol 3-phosphate + CDP-diacylglycerol (1-18:1, 2-16:1) -> CMP + 3-(3-sn-phosphatidyl)-sn-glycerol 1-phosphate (1-18:1, 2-16:1)  (mitochondrial membrane)
   Genes: A0A1D8PQL5
   Evidence: PMID 22345606
   Note: model.S(1588,1231) curated (PR #222)

473. PGP phosphatase (1-18:1, 2-16:1), mitochondrial membrane (r_2545), EC 3.1.3.27
   H2O + 3-(3-sn-phosphatidyl)-sn-glycerol 1-phosphate (1-18:1, 2-16:1) -> 2 H+ + phosphate + phosphatidylglycerol (1-18:1, 2-16:1)  (mitochondrial membrane)
   Genes: A0A1D8PPL4
   Evidence: PMID 22345606
   Note: model.S(1588,1237) curated (PR #222)

474. PG phospholipase C (1-18:1, 2-16:1), mitochondrial membrane (r_3101), EC 3.1.4.-
   H2O + phosphatidylglycerol (1-18:1, 2-16:1) -> 2 H+ + glycerol 3-phosphate + diglyceride (1-18:1, 2-16:1)  (mitochondrial membrane)
   Genes: Q59S57
   Evidence: PMID 22345606
   Note: model.S(1588,1775) curated (PR #222)

475. phosphatidylglycerolphosphate synthase (1-16:0, 2-18:1), mitochondrial membrane (r_2540), EC 2.7.8.5
   CDP-diacylglycerol (1-16:0, 2-18:1) + glycerol 3-phosphate -> CMP + 3-(3-sn-phosphatidyl)-sn-glycerol 1-phosphate (1-16:0, 2-18:1)  (mitochondrial membrane)
   Genes: A0A1D8PQL5
   Evidence: PMID 22345606
   Note: model.S(1588,1232) curated (PR #222)

476. PGP phosphatase (1-16:0, 2-18:1), mitochondrial membrane (r_2546), EC 3.1.3.27
   H2O + 3-(3-sn-phosphatidyl)-sn-glycerol 1-phosphate (1-16:0, 2-18:1) -> 2 H+ + phosphatidylglycerol (1-16:0, 2-18:1) + phosphate  (mitochondrial membrane)
   Genes: A0A1D8PPL4
   Evidence: PMID 22345606
   Note: model.S(1588,1238) curated (PR #222)

477. PG phospholipase C (1-16:0, 2-18:1), mitochondrial membrane (r_3102), EC 3.1.4.-
   H2O + phosphatidylglycerol (1-16:0, 2-18:1) -> 2 H+ + glycerol 3-phosphate + diglyceride (1-16:0, 2-18:1)  (mitochondrial membrane)
   Genes: Q59S57
   Evidence: PMID 22345606
   Note: model.S(1588,1776) curated (PR #222)

478. phosphatidylglycerolphosphate synthase (1-16:1, 2-18:1), mitochondrial membrane (r_2541), EC 2.7.8.5
   glycerol 3-phosphate + CDP-diacylglycerol (1-16:1, 2-18:1) -> CMP + 3-(3-sn-phosphatidyl)-sn-glycerol 1-phosphate (1-16:1, 2-18:1)  (mitochondrial membrane)
   Genes: A0A1D8PQL5
   Evidence: PMID 22345606
   Note: model.S(1588,1233) curated (PR #222)

479. PGP phosphatase (1-16:1, 2-18:1), mitochondrial membrane (r_2547), EC 3.1.3.27
   H2O + 3-(3-sn-phosphatidyl)-sn-glycerol 1-phosphate (1-16:1, 2-18:1) -> 2 H+ + phosphate + phosphatidylglycerol (1-16:1, 2-18:1)  (mitochondrial membrane)
   Genes: A0A1D8PPL4
   Evidence: PMID 22345606
   Note: model.S(1588,1239) curated (PR #222)

480. PG phospholipase C (1-16:1, 2-18:1), mitochondrial membrane (r_3103), EC 3.1.4.-
   H2O + phosphatidylglycerol (1-16:1, 2-18:1) -> 2 H+ + glycerol 3-phosphate + diglyceride (1-16:1, 2-18:1)  (mitochondrial membrane)
   Genes: Q59S57
   Evidence: PMID 22345606
   Note: model.S(1588,1777) curated (PR #222)

481. CDP-diacylglycerol synthase (1-16:1, 2-16:1), mitochondrial membrane (r_2441), EC 2.7.7.41
   H+ + CTP + phosphatidate (1-16:1, 2-16:1) <-> CDP-diacylglycerol (1-16:1, 2-16:1) + diphosphate  (mitochondrial membrane)
   Genes: A0A1D8PNV9
   Evidence: PMID 22345606

482. CDP-diacylglycerol synthase (1-18:0, 2-16:1), mitochondrial membrane (r_2442), EC 2.7.7.41
   H+ + CTP + phosphatidate (1-18:0, 2-16:1) <-> diphosphate + CDP-diacylglycerol (1-18:0, 2-16:1)  (mitochondrial membrane)
   Genes: A0A1D8PNV9
   Evidence: PMID 22345606

483. CDP-diacylglycerol synthase (1-18:1, 2-16:1), mitochondrial membrane (r_2443), EC 2.7.7.41
   H+ + CTP + phosphatidate (1-18:1, 2-16:1) <-> diphosphate + CDP-diacylglycerol (1-18:1, 2-16:1)  (mitochondrial membrane)
   Genes: A0A1D8PNV9
   Evidence: PMID 22345606

484. CDP-diacylglycerol synthase (1-16:0, 2-18:1), mitochondrial membrane (r_2444), EC 2.7.7.41
   H+ + CTP + phosphatidate (1-16:0, 2-18:1) <-> diphosphate + CDP-diacylglycerol (1-16:0, 2-18:1)  (mitochondrial membrane)
   Genes: A0A1D8PNV9
   Evidence: PMID 22345606

485. CDP-diacylglycerol synthase (1-16:1, 2-18:1), mitochondrial membrane (r_2445), EC 2.7.7.41
   H+ + CTP + phosphatidate (1-16:1, 2-18:1) <-> diphosphate + CDP-diacylglycerol (1-16:1, 2-18:1)  (mitochondrial membrane)
   Genes: A0A1D8PNV9
   Evidence: PMID 22345606

486. DAG kinase (1-16:0, 2-16:1), ER membrane (r_2512), EC 2.7.1.174
   H+ + CTP + diglyceride (1-16:0, 2-16:1) -> CDP + phosphatidate (1-16:0, 2-16:1)  (erm)
   Genes: Q5AD22
   Evidence: PMID 22345606
   Note: model.S(1281,1204) curated (PR #222)

487. DAG kinase (1-16:1, 2-16:1), ER membrane (r_2513), EC 2.7.1.174
   H+ + CTP + diglyceride (1-16:1, 2-16:1) -> CDP + phosphatidate (1-16:1, 2-16:1)  (erm)
   Genes: Q5AD22
   Evidence: PMID 22345606
   Note: model.S(1281,1205) curated (PR #222)

488. DAG kinase (1-18:0, 2-16:1), ER membrane (r_2514), EC 2.7.1.174
   H+ + CTP + diglyceride (1-18:0, 2-16:1) -> CDP + phosphatidate (1-18:0, 2-16:1)  (erm)
   Genes: Q5AD22
   Evidence: PMID 22345606
   Note: model.S(1281,1206) curated (PR #222)

489. DAG kinase (1-18:1, 2-16:1), ER membrane (r_2515), EC 2.7.1.174
   H+ + CTP + diglyceride (1-18:1, 2-16:1) -> CDP + phosphatidate (1-18:1, 2-16:1)  (erm)
   Genes: Q5AD22
   Evidence: PMID 22345606
   Note: model.S(1281,1207) curated (PR #222)

490. DAG kinase (1-16:0, 2-18:1), ER membrane (r_2516), EC 2.7.1.174
   H+ + CTP + diglyceride (1-16:0, 2-18:1) -> CDP + phosphatidate (1-16:0, 2-18:1)  (erm)
   Genes: Q5AD22
   Evidence: PMID 22345606
   Note: model.S(1281,1208) curated (PR #222)

491. DAG kinase (1-16:1, 2-18:1), ER membrane (r_2517), EC 2.7.1.174
   H+ + CTP + diglyceride (1-16:1, 2-18:1) -> CDP + phosphatidate (1-16:1, 2-18:1)  (erm)
   Genes: Q5AD22
   Evidence: PMID 22345606
   Note: model.S(1281,1209) curated (PR #222)

492. DAG kinase (1-18:0, 2-18:1), ER membrane (r_2518), EC 2.7.1.174
   H+ + CTP + diglyceride (1-18:0, 2-18:1) -> CDP + phosphatidate (1-18:0, 2-18:1)  (erm)
   Genes: Q5AD22
   Evidence: PMID 22345606
   Note: model.S(1281,1210) curated (PR #222)

493. DAG kinase (1-18:1, 2-18:1), ER membrane (r_2519), EC 2.7.1.174
   H+ + CTP + diglyceride (1-18:1, 2-18:1) -> CDP + phosphatidate (1-18:1, 2-18:1)  (erm)
   Genes: Q5AD22
   Evidence: PMID 22345606
   Note: model.S(1281,1211) curated (PR #222)

494. ethanolaminephosphotransferase (1-16:0, 2-16:1), ER membrane (r_2520), EC 2.7.8.1, 2.7.8.2
   CDP-ethanolamine + diglyceride (1-16:0, 2-16:1) -> phosphatidylethanolamine (1-16:0, 2-16:1) + H+ + CMP  (erm)
   Genes: Q59M00
   Evidence: PMID 22345606

495. PE methyltransferase (1-16:0, 2-16:1), ER membrane (r_2488), EC 2.1.1.17, 2.1.1.71
   phosphatidylethanolamine (1-16:0, 2-16:1) + S-adenosyl-L-methionine -> S-adenosyl-L-homocysteine + H+ + phosphatidyl-N-methylethanolamine (1-16:0, 2-16:1)  (erm)
   Genes: Q59LV5 or A0A1D8PKM5
   Evidence: PMID 22345606

496. phosphatidyl-N-methylethanolamine methyltransferase (1-16:0, 2-16:1), ER membrane (r_2496), EC 2.1.1.17, 2.1.1.71
   S-adenosyl-L-methionine + phosphatidyl-N-methylethanolamine (1-16:0, 2-16:1) -> S-adenosyl-L-homocysteine + H+ + phosphatidyl-N,N-dimethylethanolamine (1-16:0, 2-16:1)  (erm)
   Genes: A0A1D8PKM5
   Evidence: PMID 22345606

497. phosphatidyl-N,N-dimethylethanolamine methyltransferase (1-16:0, 2-16:1), ER membrane (r_2504), EC 2.1.1.17, 2.1.1.71
   S-adenosyl-L-methionine + phosphatidyl-N,N-dimethylethanolamine (1-16:0, 2-16:1) -> phosphatidylcholine (1-16:0, 2-16:1) + S-adenosyl-L-homocysteine + H+  (erm)
   Genes: A0A1D8PKM5
   Evidence: PMID 22345606

498. ethanolaminephosphotransferase (1-16:1, 2-16:1), ER membrane (r_2521), EC 2.7.8.1, 2.7.8.2
   CDP-ethanolamine + diglyceride (1-16:1, 2-16:1) -> phosphatidylethanolamine (1-16:1, 2-16:1) + H+ + CMP  (erm)
   Genes: Q59M00
   Evidence: PMID 22345606

499. PE methyltransferase (1-16:1, 2-16:1), ER membrane (r_2489), EC 2.1.1.17, 2.1.1.71
   phosphatidylethanolamine (1-16:1, 2-16:1) + S-adenosyl-L-methionine -> S-adenosyl-L-homocysteine + H+ + phosphatidyl-N-methylethanolamine (1-16:1, 2-16:1)  (erm)
   Genes: Q59LV5 or A0A1D8PKM5
   Evidence: PMID 22345606

500. phosphatidyl-N-methylethanolamine methyltransferase (1-16:1, 2-16:1), ER membrane (r_2497), EC 2.1.1.17, 2.1.1.71
   S-adenosyl-L-methionine + phosphatidyl-N-methylethanolamine (1-16:1, 2-16:1) -> S-adenosyl-L-homocysteine + H+ + phosphatidyl-N,N-dimethylethanolamine (1-16:1, 2-16:1)  (erm)
   Genes: A0A1D8PKM5
   Evidence: PMID 22345606

501. phosphatidyl-N,N-dimethylethanolamine methyltransferase (1-16:1, 2-16:1), ER membrane (r_2505), EC 2.1.1.17, 2.1.1.71
   S-adenosyl-L-methionine + phosphatidyl-N,N-dimethylethanolamine (1-16:1, 2-16:1) -> S-adenosyl-L-homocysteine + H+ + phosphatidylcholine (1-16:1, 2-16:1)  (erm)
   Genes: A0A1D8PKM5
   Evidence: PMID 22345606

502. ethanolaminephosphotransferase (1-18:0, 2-16:1), ER membrane (r_2522), EC 2.7.8.1, 2.7.8.2
   CDP-ethanolamine + diglyceride (1-18:0, 2-16:1) -> phosphatidylethanolamine (1-18:0, 2-16:1) + H+ + CMP  (erm)
   Genes: Q59M00
   Evidence: PMID 22345606

503. PE methyltransferase (1-18:0, 2-16:1), ER membrane (r_2490), EC 2.1.1.17, 2.1.1.71
   phosphatidylethanolamine (1-18:0, 2-16:1) + S-adenosyl-L-methionine -> S-adenosyl-L-homocysteine + H+ + phosphatidyl-N-methylethanolamine (1-18:0, 2-16:1)  (erm)
   Genes: Q59LV5 or A0A1D8PKM5
   Evidence: PMID 22345606

504. phosphatidyl-N-methylethanolamine methyltransferase (1-18:0, 2-16:1), ER membrane (r_2498), EC 2.1.1.17, 2.1.1.71
   S-adenosyl-L-methionine + phosphatidyl-N-methylethanolamine (1-18:0, 2-16:1) -> S-adenosyl-L-homocysteine + H+ + phosphatidyl-N,N-dimethylethanolamine (1-18:0, 2-16:1)  (erm)
   Genes: A0A1D8PKM5
   Evidence: PMID 22345606

505. phosphatidyl-N,N-dimethylethanolamine methyltransferase (1-18:0, 2-16:1), ER membrane (r_2506), EC 2.1.1.17, 2.1.1.71
   S-adenosyl-L-methionine + phosphatidyl-N,N-dimethylethanolamine (1-18:0, 2-16:1) -> S-adenosyl-L-homocysteine + H+ + phosphatidylcholine (1-18:0, 2-16:1)  (erm)
   Genes: A0A1D8PKM5
   Evidence: PMID 22345606

506. ethanolaminephosphotransferase (1-18:1, 2-16:1), ER membrane (r_2523), EC 2.7.8.1, 2.7.8.2
   CDP-ethanolamine + diglyceride (1-18:1, 2-16:1) -> H+ + CMP + phosphatidylethanolamine (1-18:1, 2-16:1)  (erm)
   Genes: Q59M00
   Evidence: PMID 22345606

507. PE methyltransferase (1-18:1, 2-16:1), ER membrane (r_2491), EC 2.1.1.17, 2.1.1.71
   S-adenosyl-L-methionine + phosphatidylethanolamine (1-18:1, 2-16:1) -> S-adenosyl-L-homocysteine + H+ + phosphatidyl-N-methylethanolamine (1-18:1, 2-16:1)  (erm)
   Genes: Q59LV5 or A0A1D8PKM5
   Evidence: PMID 22345606

508. phosphatidyl-N-methylethanolamine methyltransferase (1-18:1, 2-16:1), ER membrane (r_2499), EC 2.1.1.17, 2.1.1.71
   S-adenosyl-L-methionine + phosphatidyl-N-methylethanolamine (1-18:1, 2-16:1) -> S-adenosyl-L-homocysteine + H+ + phosphatidyl-N,N-dimethylethanolamine (1-18:1, 2-16:1)  (erm)
   Genes: A0A1D8PKM5
   Evidence: PMID 22345606

509. phosphatidyl-N,N-dimethylethanolamine methyltransferase (1-18:1, 2-16:1), ER membrane (r_2507), EC 2.1.1.17, 2.1.1.71
   S-adenosyl-L-methionine + phosphatidyl-N,N-dimethylethanolamine (1-18:1, 2-16:1) -> S-adenosyl-L-homocysteine + H+ + phosphatidylcholine (1-18:1, 2-16:1)  (erm)
   Genes: A0A1D8PKM5
   Evidence: PMID 22345606

510. ethanolaminephosphotransferase (1-16:0, 2-18:1), ER membrane (r_2524), EC 2.7.8.1, 2.7.8.2
   CDP-ethanolamine + diglyceride (1-16:0, 2-18:1) -> phosphatidylethanolamine (1-16:0, 2-18:1) + H+ + CMP  (erm)
   Genes: Q59M00
   Evidence: PMID 22345606

511. PE methyltransferase (1-16:0, 2-18:1), ER membrane (r_2492), EC 2.1.1.17, 2.1.1.71
   phosphatidylethanolamine (1-16:0, 2-18:1) + S-adenosyl-L-methionine -> S-adenosyl-L-homocysteine + H+ + phosphatidyl-N-methylethanolamine (1-16:0, 2-18:1)  (erm)
   Genes: Q59LV5 or A0A1D8PKM5
   Evidence: PMID 22345606

512. phosphatidyl-N-methylethanolamine methyltransferase (1-16:0, 2-18:1), ER membrane (r_2500), EC 2.1.1.17, 2.1.1.71
   S-adenosyl-L-methionine + phosphatidyl-N-methylethanolamine (1-16:0, 2-18:1) -> S-adenosyl-L-homocysteine + H+ + phosphatidyl-N,N-dimethylethanolamine (1-16:0, 2-18:1)  (erm)
   Genes: A0A1D8PKM5
   Evidence: PMID 22345606

513. phosphatidyl-N,N-dimethylethanolamine methyltransferase (1-16:0, 2-18:1), ER membrane (r_2508), EC 2.1.1.17, 2.1.1.71
   S-adenosyl-L-methionine + phosphatidyl-N,N-dimethylethanolamine (1-16:0, 2-18:1) -> phosphatidylcholine (1-16:0, 2-18:1) + S-adenosyl-L-homocysteine + H+  (erm)
   Genes: A0A1D8PKM5
   Evidence: PMID 22345606

514. ethanolaminephosphotransferase (1-16:1, 2-18:1), ER membrane (r_2525), EC 2.7.8.1, 2.7.8.2
   CDP-ethanolamine + diglyceride (1-16:1, 2-18:1) -> H+ + CMP + phosphatidylethanolamine (1-16:1, 2-18:1)  (erm)
   Genes: Q59M00
   Evidence: PMID 22345606

515. PE methyltransferase (1-16:1, 2-18:1), ER membrane (r_2493), EC 2.1.1.17, 2.1.1.71
   S-adenosyl-L-methionine + phosphatidylethanolamine (1-16:1, 2-18:1) -> S-adenosyl-L-homocysteine + H+ + phosphatidyl-N-methylethanolamine (1-16:1, 2-18:1)  (erm)
   Genes: Q59LV5 or A0A1D8PKM5
   Evidence: PMID 22345606

516. phosphatidyl-N-methylethanolamine methyltransferase (1-16:1, 2-18:1), ER membrane (r_2501), EC 2.1.1.17, 2.1.1.71
   S-adenosyl-L-methionine + phosphatidyl-N-methylethanolamine (1-16:1, 2-18:1) -> S-adenosyl-L-homocysteine + H+ + phosphatidyl-N,N-dimethylethanolamine (1-16:1, 2-18:1)  (erm)
   Genes: A0A1D8PKM5
   Evidence: PMID 22345606

517. phosphatidyl-N,N-dimethylethanolamine methyltransferase (1-16:1, 2-18:1), ER membrane (r_2509), EC 2.1.1.17, 2.1.1.71
   S-adenosyl-L-methionine + phosphatidyl-N,N-dimethylethanolamine (1-16:1, 2-18:1) -> S-adenosyl-L-homocysteine + H+ + phosphatidylcholine (1-16:1, 2-18:1)  (erm)
   Genes: A0A1D8PKM5
   Evidence: PMID 22345606

518. ethanolaminephosphotransferase (1-18:0, 2-18:1), ER membrane (r_2526), EC 2.7.8.1, 2.7.8.2
   CDP-ethanolamine + diglyceride (1-18:0, 2-18:1) -> phosphatidylethanolamine (1-18:0, 2-18:1) + H+ + CMP  (erm)
   Genes: Q59M00
   Evidence: PMID 22345606

519. PE methyltransferase (1-18:0, 2-18:1), ER membrane (r_2494), EC 2.1.1.17, 2.1.1.71
   phosphatidylethanolamine (1-18:0, 2-18:1) + S-adenosyl-L-methionine -> S-adenosyl-L-homocysteine + H+ + phosphatidyl-N-methylethanolamine (1-18:0, 2-18:1)  (erm)
   Genes: Q59LV5 or A0A1D8PKM5
   Evidence: PMID 22345606

520. phosphatidyl-N-methylethanolamine methyltransferase (1-18:0, 2-18:1), ER membrane (r_2502), EC 2.1.1.17, 2.1.1.71
   S-adenosyl-L-methionine + phosphatidyl-N-methylethanolamine (1-18:0, 2-18:1) -> S-adenosyl-L-homocysteine + H+ + phosphatidyl-N,N-dimethylethanolamine (1-18:0, 2-18:1)  (erm)
   Genes: A0A1D8PKM5
   Evidence: PMID 22345606

521. phosphatidyl-N,N-dimethylethanolamine methyltransferase (1-18:0, 2-18:1), ER membrane (r_2510), EC 2.1.1.17, 2.1.1.71
   S-adenosyl-L-methionine + phosphatidyl-N,N-dimethylethanolamine (1-18:0, 2-18:1) -> S-adenosyl-L-homocysteine + H+ + phosphatidylcholine (1-18:0, 2-18:1)  (erm)
   Genes: A0A1D8PKM5
   Evidence: PMID 22345606

522. ethanolaminephosphotransferase (1-18:1, 2-18:1), ER membrane (r_2527), EC 2.7.8.1, 2.7.8.2
   diglyceride (1-18:1, 2-18:1) + CDP-ethanolamine -> phosphatidylethanolamine (1-18:1, 2-18:1) + H+ + CMP  (erm)
   Genes: Q59M00
   Evidence: PMID 22345606

523. PE methyltransferase (1-18:1, 2-18:1), ER membrane (r_2495), EC 2.1.1.17, 2.1.1.71
   phosphatidylethanolamine (1-18:1, 2-18:1) + S-adenosyl-L-methionine -> S-adenosyl-L-homocysteine + H+ + phosphatidyl-N-methylethanolamine (1-18:1, 2-18:1)  (erm)
   Genes: Q59LV5 or A0A1D8PKM5
   Evidence: PMID 22345606

524. phosphatidyl-N-methylethanolamine methyltransferase (1-18:1, 2-18:1), ER membrane (r_2503), EC 2.1.1.17, 2.1.1.71
   S-adenosyl-L-methionine + phosphatidyl-N-methylethanolamine (1-18:1, 2-18:1) -> S-adenosyl-L-homocysteine + H+ + phosphatidyl-N,N-dimethylethanolamine (1-18:1, 2-18:1)  (erm)
   Genes: A0A1D8PKM5
   Evidence: PMID 22345606

525. phosphatidyl-N,N-dimethylethanolamine methyltransferase (1-18:1, 2-18:1), ER membrane (r_2511), EC 2.1.1.17, 2.1.1.71
   S-adenosyl-L-methionine + phosphatidyl-N,N-dimethylethanolamine (1-18:1, 2-18:1) -> S-adenosyl-L-homocysteine + H+ + phosphatidylcholine (1-18:1, 2-18:1)  (erm)
   Genes: A0A1D8PKM5
   Evidence: PMID 22345606

526. cholinephosphotransferase (1-16:0, 2-16:1), ER membrane (r_2528), EC 2.7.8.1, 2.7.8.2
   CDP-choline + diglyceride (1-16:0, 2-16:1) -> phosphatidylcholine (1-16:0, 2-16:1) + H+ + CMP  (erm)
   Genes: Q59M00 or Q59M00
   Evidence: PMID 22345606

527. cholinephosphotransferase (1-16:1, 2-16:1), ER membrane (r_2529), EC 2.7.8.1, 2.7.8.2
   CDP-choline + diglyceride (1-16:1, 2-16:1) -> H+ + CMP + phosphatidylcholine (1-16:1, 2-16:1)  (erm)
   Genes: Q59M00 or Q59M00
   Evidence: PMID 22345606

528. cholinephosphotransferase (1-18:0, 2-16:1), ER membrane (r_2530), EC 2.7.8.1, 2.7.8.2
   CDP-choline + diglyceride (1-18:0, 2-16:1) -> H+ + CMP + phosphatidylcholine (1-18:0, 2-16:1)  (erm)
   Genes: Q59M00 or Q59M00
   Evidence: PMID 22345606

529. cholinephosphotransferase (1-18:1, 2-16:1), ER membrane (r_2531), EC 2.7.8.1, 2.7.8.2
   CDP-choline + diglyceride (1-18:1, 2-16:1) -> H+ + CMP + phosphatidylcholine (1-18:1, 2-16:1)  (erm)
   Genes: Q59M00 or Q59M00
   Evidence: PMID 22345606

530. cholinephosphotransferase (1-16:0, 2-18:1), ER membrane (r_2532), EC 2.7.8.1, 2.7.8.2
   CDP-choline + diglyceride (1-16:0, 2-18:1) -> phosphatidylcholine (1-16:0, 2-18:1) + H+ + CMP  (erm)
   Genes: Q59M00 or Q59M00
   Evidence: PMID 22345606

531. cholinephosphotransferase (1-16:1, 2-18:1), ER membrane (r_2533), EC 2.7.8.1, 2.7.8.2
   CDP-choline + diglyceride (1-16:1, 2-18:1) -> H+ + CMP + phosphatidylcholine (1-16:1, 2-18:1)  (erm)
   Genes: Q59M00 or Q59M00
   Evidence: PMID 22345606

532. cholinephosphotransferase (1-18:0, 2-18:1), ER membrane (r_2534), EC 2.7.8.1, 2.7.8.2
   CDP-choline + diglyceride (1-18:0, 2-18:1) -> H+ + CMP + phosphatidylcholine (1-18:0, 2-18:1)  (erm)
   Genes: Q59M00 or Q59M00
   Evidence: PMID 22345606

533. cholinephosphotransferase (1-18:1, 2-18:1), ER membrane (r_2535), EC 2.7.8.1, 2.7.8.2
   CDP-choline + diglyceride (1-18:1, 2-18:1) -> H+ + CMP + phosphatidylcholine (1-18:1, 2-18:1)  (erm)
   Genes: Q59M00 or Q59M00
   Evidence: PMID 22345606

534. CL (1-16:0, 2-16:1, 3-16:0, 4-16:1) phospholipase (1-position), mitochondrial membrane (r_2584), EC 3.5.1.-
   H2O + cardiolipin (1-16:0, 2-16:1, 3-16:0, 4-16:1) -> H+ + palmitate + monolysocardiolipin (2-16:1, 3-16:0, 4-16:1)  (mitochondrial membrane)
   Genes: A0A1D8PPD3
   Evidence: PMID 22345606

535. MLCL (2-16:1, 3-16:0, 4-16:1):PC (1-16:0, 2-16:1) acyltransferase, mitochondrial membrane (r_2620), EC 2.3.1.23
   phosphatidylcholine (1-16:0, 2-16:1) + monolysocardiolipin (2-16:1, 3-16:0, 4-16:1) <-> 1-acylglycerophosphocholine (16:0) + cardiolipin (1-16:1, 2-16:1, 3-16:0, 4-16:1)  (mitochondrial membrane)
   Genes: A0A1D8PIG7
   Evidence: PMID 22345606

536. MLCL (2-16:1, 3-16:0, 4-16:1):PC (1-16:0, 2-18:1) acyltransferase, mitochondrial membrane (r_2624), EC 2.3.1.23
   phosphatidylcholine (1-16:0, 2-18:1) + monolysocardiolipin (2-16:1, 3-16:0, 4-16:1) <-> 1-acylglycerophosphocholine (16:0) + cardiolipin (1-18:1, 2-16:1, 3-16:0, 4-16:1)  (mitochondrial membrane)
   Genes: A0A1D8PIG7
   Evidence: PMID 22345606

537. MLCL (2-16:1, 3-16:1, 4-16:1):PC (1-16:0, 2-16:1) acyltransferase, mitochondrial membrane (r_2628), EC 2.3.1.23
   phosphatidylcholine (1-16:0, 2-16:1) + monolysocardiolipin (2-16:1, 3-16:1, 4-16:1) <-> cardiolipin (1-16:1, 2-16:1, 3-16:1, 4-16:1) + 1-acylglycerophosphocholine (16:0)  (mitochondrial membrane)
   Genes: A0A1D8PIG7
   Evidence: PMID 22345606

538. MLCL (2-16:1, 3-16:1, 4-16:1):PC (1-16:1, 2-16:1) acyltransferase, mitochondrial membrane (r_2629), EC 2.3.1.23
   phosphatidylcholine (1-16:1, 2-16:1) + monolysocardiolipin (2-16:1, 3-16:1, 4-16:1) <-> cardiolipin (1-16:1, 2-16:1, 3-16:1, 4-16:1) + 1-acylglycerophosphocholine (16:1)  (mitochondrial membrane)
   Genes: A0A1D8PIG7
   Evidence: PMID 22345606

539. MLCL (2-16:1, 3-16:1, 4-16:1):PC (1-18:0, 2-16:1) acyltransferase, mitochondrial membrane (r_2630), EC 2.3.1.23
   phosphatidylcholine (1-18:0, 2-16:1) + monolysocardiolipin (2-16:1, 3-16:1, 4-16:1) <-> cardiolipin (1-16:1, 2-16:1, 3-16:1, 4-16:1) + 1-acylglycerophosphocholine (18:0)  (mitochondrial membrane)
   Genes: A0A1D8PIG7
   Evidence: PMID 22345606

540. MLCL (2-16:1, 3-16:1, 4-16:1):PC (1-18:1, 2-16:1) acyltransferase, mitochondrial membrane (r_2631), EC 2.3.1.23
   phosphatidylcholine (1-18:1, 2-16:1) + monolysocardiolipin (2-16:1, 3-16:1, 4-16:1) <-> cardiolipin (1-16:1, 2-16:1, 3-16:1, 4-16:1) + 1-acylglycerophosphocholine (18:1)  (mitochondrial membrane)
   Genes: A0A1D8PIG7
   Evidence: PMID 22345606

541. MLCL (1-16:1, 2-16:1, 4-16:1):PC (1-16:0, 2-16:1) acyltransferase, mitochondrial membrane (r_2732), EC 2.3.1.23
   phosphatidylcholine (1-16:0, 2-16:1) + monolysocardiolipin (1-16:1, 2-16:1, 4-16:1) <-> cardiolipin (1-16:1, 2-16:1, 3-16:1, 4-16:1) + 1-acylglycerophosphocholine (16:0)  (mitochondrial membrane)
   Genes: A0A1D8PIG7
   Evidence: PMID 22345606

542. MLCL (1-16:1, 2-16:1, 4-16:1):PC (1-16:1, 2-16:1) acyltransferase, mitochondrial membrane (r_2733), EC 2.3.1.23
   phosphatidylcholine (1-16:1, 2-16:1) + monolysocardiolipin (1-16:1, 2-16:1, 4-16:1) <-> cardiolipin (1-16:1, 2-16:1, 3-16:1, 4-16:1) + 1-acylglycerophosphocholine (16:1)  (mitochondrial membrane)
   Genes: A0A1D8PIG7
   Evidence: PMID 22345606

543. MLCL (1-16:1, 2-16:1, 4-16:1):PC (1-18:0, 2-16:1) acyltransferase, mitochondrial membrane (r_2734), EC 2.3.1.23
   phosphatidylcholine (1-18:0, 2-16:1) + monolysocardiolipin (1-16:1, 2-16:1, 4-16:1) <-> cardiolipin (1-16:1, 2-16:1, 3-16:1, 4-16:1) + 1-acylglycerophosphocholine (18:0)  (mitochondrial membrane)
   Genes: A0A1D8PIG7
   Evidence: PMID 22345606

544. MLCL (1-16:1, 2-16:1, 4-16:1):PC (1-18:1, 2-16:1) acyltransferase, mitochondrial membrane (r_2735), EC 2.3.1.23
   phosphatidylcholine (1-18:1, 2-16:1) + monolysocardiolipin (1-16:1, 2-16:1, 4-16:1) <-> cardiolipin (1-16:1, 2-16:1, 3-16:1, 4-16:1) + 1-acylglycerophosphocholine (18:1)  (mitochondrial membrane)
   Genes: A0A1D8PIG7
   Evidence: PMID 22345606

545. MLCL (2-16:1, 3-16:0, 4-16:1):PC (1-18:1, 2-16:1) acyltransferase, mitochondrial membrane (r_2623), EC 2.3.1.23
   phosphatidylcholine (1-18:1, 2-16:1) + monolysocardiolipin (2-16:1, 3-16:0, 4-16:1) <-> 1-acylglycerophosphocholine (18:1) + cardiolipin (1-16:1, 2-16:1, 3-16:0, 4-16:1)  (mitochondrial membrane)
   Genes: A0A1D8PIG7
   Evidence: PMID 22345606